Generic genome-scale metabolic model of Homo sapiens (saracardoso/Metabolic_Models): Beta oxidation of branched-chain fatty acids (mitochondrial)
Organism: Homo sapiens
13 reactions and 10 genes.

1. Medium-Chain Acyl Coenzyme A Dehydrogenase, EC 1.3.8.7, 1.3.8.8
   4(R),8-dimethyl-nonanoyl-CoA + FAD → 4(R),8-dimethyl-trans-2-nonenoyl-CoA + FADH2  (mitochondria)
   Genes: ACADL or ACADM
   Evidence: PMID 10407780, 9819701, 9469587, 10407780, 9819701, 9469587

2. HMR_3523, EC 4.2.1.17
   4(R),8-dimethyl-trans-2-nonenoyl-CoA + H2O → 3(S)-hydroxy-4(R),8-dimethyl-nonanoyl-CoA  (mitochondria)
   Genes: HADHA and EHHADH and ECHS1
   Evidence: PMID 10407780, 9819701, 9469587, 10407780, 9819701, 9469587

3. HMR_3524, EC 1.1.1.35, 1.1.1.211
   3(S)-hydroxy-4(R),8-dimethyl-nonanoyl-CoA + NAD+ → 3-oxo-4(R),8-dimethyl-nonanoyl-CoA + H+ + NADH  (mitochondria)
   Genes: HSD17B10 and HADHA and HADH
   Evidence: PMID 10407780, 9819701, 9469587, 10407780, 9819701, 9469587

4. HMR_3525, EC 2.3.1.16, 1.1.1.211
   3-oxo-4(R),8-dimethyl-nonanoyl-CoA + CoA → 2(R),6-dimethyl-heptanoyl-CoA + acetyl-CoA  (mitochondria)
   Genes: HADHA and HADHB and ACAA2
   Evidence: PMID 10407780, 9819701, 9469587, 10407780, 9819701, 9469587

5. HMR_3526, EC 5.1.99.4
   2(R),6-dimethyl-heptanoyl-CoA → 2(S),6-dimethyl-heptanoyl-CoA  (mitochondria)
   Genes: AMACR
   Evidence: PMID 10407780, 9819701, 9469587, 10407780, 9819701, 9469587

6. HMR_3527, EC 1.3.8.7, 1.3.8.8
   2(S),6-dimethyl-heptanoyl-CoA + FAD → 2,6-dimethyl-trans-2-heptenoyl-CoA + FADH2  (mitochondria)
   Genes: ACADL or ACADM
   Evidence: PMID 10407780, 9819701, 9469587, 9819701, 9469587, 10407780

7. HMR_3528, EC 4.2.1.17
   2,6-dimethyl-trans-2-heptenoyl-CoA + H2O → 3(S)-hydroxy-2(S),6-dimethyl-heptanoyl-CoA  (mitochondria)
   Genes: HADHA and EHHADH and ECHS1
   Evidence: PMID 9469587, 10407780, 9819701, 9469587, 10407780, 9819701

8. HMR_3529, EC 1.1.1.35, 1.1.1.211
   3(S)-hydroxy-2(S),6-dimethyl-heptanoyl-CoA + NAD+ → 3-oxo-(2S)-methylisocapryloyl-CoA + H+ + NADH  (mitochondria)
   Genes: HSD17B10 and HADHA and HADH
   Evidence: PMID 10407780, 9819701, 9469587, 10407780, 9819701, 9469587

9. HMR_3530, EC 2.3.1.16, 1.1.1.211
   3-oxo-(2S)-methylisocapryloyl-CoA + CoA → 4-methyl-pentanoyl-CoA + propanoyl-CoA  (mitochondria)
   Genes: HADHA and HADHB and ACAA2
   Evidence: PMID 10407780, 9819701, 9469587, 10407780, 9819701, 9469587

10. HMR_3531, EC 1.3.8.7, 1.3.8.8
   4-methyl-pentanoyl-CoA + FAD → 4-methyl-trans-2-pentenoyl-CoA + FADH2  (mitochondria)
   Genes: ACADL or ACADM
   Evidence: PMID 9469587, 9819701, 9819701, 10407780, 10407780, 9469587

11. HMR_3532, EC 4.2.1.17
   4-methyl-trans-2-pentenoyl-CoA + H2O → 3(S)-hydroxy-4-methyl-pentanoyl-CoA  (mitochondria)
   Genes: HADHA and EHHADH and ECHS1
   Evidence: PMID 10407780, 9819701, 9469587, 10407780, 9819701, 9469587

12. HMR_3533, EC 1.1.1.35, 1.1.1.211
   3(S)-hydroxy-4-methyl-pentanoyl-CoA + NAD+ → 3-oxo-4-methyl-pentanoyl-CoA + H+ + NADH  (mitochondria)
   Genes: HSD17B10 and HADHA and HADH
   Evidence: PMID 10407780, 9819701, 9469587, 10407780, 9819701, 9469587

13. HMR_3534, EC 2.3.1.16, 1.1.1.211
   3-oxo-4-methyl-pentanoyl-CoA + CoA → acetyl-CoA + isobutyryl-CoA  (mitochondria)
   Genes: HADHA and HADHB and ACAA2
   Evidence: PMID 10407780, 9819701, 9469587, 10407780, 9819701, 9469587

Genes: ACADL, ACADM, HADHA, EHHADH, ECHS1, HSD17B10, HADH, HADHB, ACAA2, AMACR